AGORA2 Ruminiclostridium thermocellum DSM 2360: Vitamin B2 metabolism
Organism: Ruminiclostridium thermocellum DSM 2360
9 reactions and 6 genes.

1. 3,4-Dihydroxy-2-butanone-4-phosphate synthase, EC 4.1.99.12
   D-ribulose 5-phosphate(2-) -> 3,4-dihydroxy-2-butanone 4-phosphate + Formate + H+  (cytosol)
   Genes: LQRI_RS10820 and LQRI_RS10820
   MetaNetX MNXR26412

2. riboflavin synthase, EC 2.5.1.9
   4-(1-D-Ribitylamino)-5-aminouracil + 3,4-dihydroxy-2-butanone 4-phosphate -> 6,7-Dimethyl-8-(1-D-ribityl)lumazine + 2 H2O + phosphate  (cytosol)
   Genes: LQRI_RS10815
   MetaNetX MNXR82301

3. riboflavin synthase, EC 2.5.1.9
   2 6,7-Dimethyl-8-(1-D-ribityl)lumazine -> 4-(1-D-Ribitylamino)-5-aminouracil + Riboflavin  (cytosol)
   Genes: LQRI_RS10825
   MetaNetX MNXR84099

4. Riboflavin Kinase, EC 2.7.1.26
   ATP + Riboflavin -> ADP + FMN + H+  (cytosol)
   Genes: LQRI_RS06260 and LQRI_RS06260
   KEGG R00549; MetaNetX MNXR103429

5. FMN Adenylyltransferase, EC 2.7.7.2
   ATP + FMN + H+ -> FAD + Diphosphate  (cytosol)
   Genes: LQRI_RS06260 and LQRI_RS06260
   Rhea 17240; KEGG R00161; MetaNetX MNXR95501

6. GTP cyclohydrolase II, EC 3.5.4.25
   GTP + 3 H2O -> 2,5-Diamino-6-hydroxy-4-(5-phosphoribosylamino)-pyrimidine + Formate + 2 H+ + Diphosphate  (cytosol)
   Genes: LQRI_RS10820
   MetaNetX MNXR2835

7. diaminohydroxyphosphoribosylaminopyrimidine deaminase, EC 3.5.4.26
   2,5-Diamino-6-hydroxy-4-(5-phosphoribosylamino)-pyrimidine + H2O + H+ -> 5-Amino-6-(5-phosphoribosylamino)uracil + Ammonium  (cytosol)
   Genes: LQRI_RS10830 and LQRI_RS10830
   MetaNetX MNXR82287

8. 5-amino-6-(5-phosphoribosylamino)uracil reductase, EC 1.1.1.193
   5-Amino-6-(5-phosphoribosylamino)uracil + H+ + NADPH -> 5-Amino-6-(5-phosphoribitylamino)uracil + NADP+  (cytosol)
   Genes: LQRI_RS10830
   MetaNetX MNXR745

9. GTP diphosphokinase, EC 2.7.6.5
   ATP + GTP -> AMP + Guanosine 3-diphosphate 5-triphosphate + H+  (cytosol)
   Genes: LQRI_RS04675
   MetaNetX MNXR69192

Genes: LQRI_RS10830, LQRI_RS10820, LQRI_RS06260, LQRI_RS04675, LQRI_RS10815, LQRI_RS10825